One subsystem of bacc_sp_cf (Porthmeus/MeMoMe), a genome-scale metabolic model of an organism or community that the file does not name: 15 reactions.

- PPi [cytosol] + H+ [cytosol] => H+ [extracellular space] + PPi [extracellular space]. phosphate ABC transporter permease protein, no gene assigned.
- H2 [cytosol] => H2 [extracellular space]. hydrogen transport, no gene assigned. GF.acetatesymport
- H+ [cytosol] + Phosphate [cytosol] => H+ [extracellular space] + Phosphate [extracellular space]. PIt6 (EC 2.A.20.-.-), no gene assigned.
- H+ [extracellular space] + K+ [extracellular space] + Zn2+ [cytosol] <=> H+ [cytosol] + K+ [cytosol] + Zn2+ [extracellular space]. ZN2t4, no gene assigned.
- L-Lysine [cytosol] + H+ [extracellular space] => H+ [cytosol] + L-Lysine [extracellular space]. LYSt3r, no gene assigned.
- H+ [extracellular space] + Glycerol-3-phosphate [extracellular space] <=> H+ [cytosol] + Glycerol-3-phosphate [cytosol]. glycerol-3-phosphate transport in via proton symport, no gene assigned.
- H+ [extracellular space] + Acetoacetate [extracellular space] <=> H+ [cytosol] + Acetoacetate [cytosol]. acetoacetate transport via proton symport, no gene assigned.
- Nicotinamide ribonucleotide [extracellular space] <=> Nicotinamide ribonucleotide [cytosol]. NMN permease, no gene assigned.
- H+ [extracellular space] + chromate [cytosol] <=> H+ [cytosol] + chromate [extracellular space]. chromate transport out via proton antiport (EC 2.A.51.-.-), no gene assigned.
- Glycerol [cytosol] <=> Glycerol [extracellular space]. glycerol transport in/out via diffusion reversible, no gene assigned.
- H+ [extracellular space] + ocdca [extracellular space] <=> H+ [cytosol] + ocdca [cytosol]. Octadecanoate transport via proton symport, no gene assigned.
- H+ [extracellular space] + Palmitate [extracellular space] <=> H+ [cytosol] + Palmitate [cytosol]. Hexadecanoate transport via proton symport, no gene assigned.
- H+ [extracellular space] + Myristic acid [extracellular space] <=> H+ [cytosol] + Myristic acid [cytosol]. Tetradecanoate transport via proton symport, no gene assigned.
- H+ [extracellular space] + K+ [extracellular space] + Cd2+ [cytosol] => H+ [cytosol] + K+ [cytosol] + Cd2+ [extracellular space]. cadminum transport out via antiport, no gene assigned.
- H+ [cytosol] + L-Aspartate [cytosol] => L-Aspartate [extracellular space] + H+ [periplasm]. transport of l-aspartate [extraorganism-cytosol](secondary symport), no gene assigned.

Subsystem: (95) Transporter